A KEGG organism pathway
Organism: Pyrgilauda ruficollis (rufous-necked snowfinch) (Eukaryotes > Animals > Birds > Passeriformes)
Genes are placed on KEGG's reference pathway by orthology. The organism may not use every step.

[Reaction sequence 1]
1) ADP => dADP. dADP + Thioredoxin disulfide + H2O <=> Thioredoxin + ADP (R02017, EC 1.17.4.1). Catalysed by ribonucleoside-diphosphate reductase subunit M1: RRM1 (121355131); ribonucleoside-diphosphate reductase subunit M2: RRM2B (121355453), RRM2 (121359151).
2) dADP <=> dATP. ATP + dADP <=> ADP + dATP (R01137, EC 2.7.4.6). Catalysed by nucleoside-diphosphate kinase: 121350665, NME3 (121350667), NME7 (121351550), 121355072, 121363814, 121363890; adenylate/nucleoside-diphosphate kinase: AK9 (121359296).
3) New starting compound: GDP => dGDP. dGDP + Thioredoxin disulfide + H2O <=> GDP + Thioredoxin (R02019, EC 1.17.4.1). Catalysed by ribonucleoside-diphosphate reductase subunit M1: RRM1; ribonucleoside-diphosphate reductase subunit M2: RRM2B, RRM2.
4) dGDP <=> dGTP. ATP + dGDP <=> ADP + dGTP (R01857, EC 2.7.4.6). Catalysed by nucleoside-diphosphate kinase: 121350665, NME3, NME7, 121355072, 121363814, 121363890; adenylate/nucleoside-diphosphate kinase: AK9.
5) New starting compound: CDP => dCDP. dCDP + Thioredoxin disulfide + H2O <=> Thioredoxin + CDP (R02024, EC 1.17.4.1). Catalysed by ribonucleoside-diphosphate reductase subunit M1: RRM1; ribonucleoside-diphosphate reductase subunit M2: RRM2B, RRM2.
6) dCDP <=> dCTP. ATP + dCDP <=> ADP + dCTP (R02326, EC 2.7.4.6). Catalysed by nucleoside-diphosphate kinase: 121350665, NME3, NME7, 121355072, 121363814, 121363890; adenylate/nucleoside-diphosphate kinase: AK9.
7) New starting compound: UDP <=> dUDP. dUDP + Thioredoxin disulfide + H2O <=> Thioredoxin + UDP (R02018, EC 1.17.4.1). Catalysed by ribonucleoside-diphosphate reductase subunit M1: RRM1; ribonucleoside-diphosphate reductase subunit M2: RRM2B, RRM2.
8) dUDP <=> dUTP. ATP + dUDP <=> ADP + dUTP (R02331, EC 2.7.4.6). Catalysed by nucleoside-diphosphate kinase: 121350665, NME3, NME7, 121355072, 121363814, 121363890; adenylate/nucleoside-diphosphate kinase: AK9.

[Reaction sequence 2]
1) AMP => IMP. AMP + H2O <=> IMP + Ammonia (R00181, EC 3.5.4.6). Catalysed by AMP deaminase: AMPD1 (121349789), AMPD3 (121352061), AMPD2 (121365454).
2) IMP => Inosine. IMP + H2O <=> Inosine + Orthophosphate (R01126, EC 3.1.3.5). Catalysed by 5'-nucleotidase: NT5C1A (121349956), NT5C2 (121350152), NT5M (121350756), 121359277, 121360795, 121361015, NT5C (121363914); 5'-nucleotidase: NT5E (121360484).
3) From the substrate of step 1: AMP => Adenosine. AMP + H2O <=> Adenosine + Orthophosphate (R00183, EC 3.1.3.5). Catalysed by 5'-nucleotidase: NT5C1A, NT5C2, NT5M, 121359277, 121360795, 121361015, NT5C; 5'-nucleotidase: NT5E.
4) Adenosine => Inosine. Adenosine + H2O <=> Inosine + Ammonia (R01560, EC 3.5.4.4). Catalysed by adenosine deaminase: ADA (121359667); purine-nucleoside/S-methyl-5'-thioadenosine phosphorylase / adenosine deaminase: LACC1 (121353321); adenosine deaminase CECR1: ADA2 (121362693).
5) Inosine <=> Hypoxanthine. Inosine + Orthophosphate <=> Hypoxanthine + alpha-D-Ribose 1-phosphate (R01863, EC 2.4.2.1). Catalysed by purine-nucleoside phosphorylase: PNP (121348957); purine-nucleoside/S-methyl-5'-thioadenosine phosphorylase / adenosine deaminase: LACC1.
6) Hypoxanthine => Xanthine. Hypoxanthine + NAD+ + H2O <=> Xanthine + NADH + H+ (R01768, EC 1.17.1.4). Catalysed by xanthine dehydrogenase/oxidase: XDH (121357042). Alternatively: Hypoxanthine + Oxygen + H2O <=> Xanthine + Hydrogen peroxide (R01769, EC 1.17.3.2). Catalysed by xanthine dehydrogenase/oxidase: XDH.
7) Xanthine => Urate. Xanthine + NAD+ + H2O <=> Urate + NADH + H+ (R02103, EC 1.17.1.4). Catalysed by xanthine dehydrogenase/oxidase: XDH. Alternatively: Xanthine + H2O + Oxygen <=> Urate + Hydrogen peroxide (R02107, EC 1.17.3.2). Catalysed by xanthine dehydrogenase/oxidase: XDH.

[Reaction sequence 3]
1) UDP <=> dUDP. Reaction R02018 (RRM1, RRM2B, RRM2), as in step 7 of reaction sequence 1.
2) dUDP <=> dUTP. Reaction R02331 (121350665, NME3, NME7, 121355072, 121363814, 121363890, AK9), as in step 8 of reaction sequence 1.
3) dUTP => dUMP. dUTP + H2O <=> dUMP + Diphosphate (R02100, EC 3.6.1.23). Catalysed by dUTP diphosphatase: DUT (121354471).
4) dUMP => dTMP. dUMP + 5,10-Methylenetetrahydrofolate <=> Dihydrofolate + dTMP (R02101, EC 2.1.1.45). Catalysed by thymidylate synthase: TYMS (121359040).
5) dTMP => dTDP. ATP + dTMP <=> ADP + dTDP (R02094, EC 2.7.4.9). Catalysed by dTMP kinase: DTYMK (121364051).
6) dTDP <=> dTTP. ATP + dTDP <=> ADP + dTTP (R02093, EC 2.7.4.6). Catalysed by nucleoside-diphosphate kinase: 121350665, NME3, NME7, 121355072, 121363814, 121363890; adenylate/nucleoside-diphosphate kinase: AK9.

[Reaction sequence 4]
1) IMP => N6-(1,2-Dicarboxyethyl)-AMP. GTP + IMP + L-Aspartate <=> GDP + Orthophosphate + N6-(1,2-Dicarboxyethyl)-AMP (R01135, EC 6.3.4.4). Catalysed by adenylosuccinate synthase: ADSS1 (121358190), ADSS2 (121358560).
2) N6-(1,2-Dicarboxyethyl)-AMP => AMP. N6-(1,2-Dicarboxyethyl)-AMP <=> Fumarate + AMP (R01083, EC 4.3.2.2). Catalysed by adenylosuccinate lyase: ADSL (121361156).
3) AMP <=> ADP. ATP + AMP <=> 2 ADP (R00127, EC 2.7.4.3). Catalysed by adenylate kinase: AK2 (121349949), AK8 (121357583), AK1 (121357605), AK7 (121358194), AK5 (121361920), AK4 (121361963); adenylate kinase: AK6 (121351314); adenylate/nucleoside-diphosphate kinase: AK9. Alternatively: Nucleoside triphosphate + AMP <=> NDP + ADP (R00333, EC 2.7.4.10). Catalysed by nucleoside-triphosphate--adenylate kinase: AK3 (121363658).
4) ADP <=> ATP. ATP + NDP <=> ADP + Nucleoside triphosphate (R00331, EC 2.7.4.6). Catalysed by nucleoside-diphosphate kinase: 121350665, NME3, NME7, 121355072, 121363814, 121363890; adenylate/nucleoside-diphosphate kinase: AK9.

[Reaction sequence 5]
1) IMP => Xanthosine 5'-phosphate. IMP + NAD+ + H2O <=> Xanthosine 5'-phosphate + NADH + H+ (R01130, EC 1.1.1.205). Catalysed by IMP dehydrogenase: IMPDH2 (121350234), IMPDH1 (121355078).
2) Xanthosine 5'-phosphate => GMP. ATP + Xanthosine 5'-phosphate + Ammonia <=> AMP + Diphosphate + GMP (R01230, EC 6.3.5.2). Catalysed by GMP synthase (glutamine-hydrolysing): GMPS (121353775). Alternatively: ATP + Xanthosine 5'-phosphate + L-Glutamine + H2O <=> AMP + Diphosphate + GMP + L-Glutamate (R01231, EC 6.3.5.2). Catalysed by GMP synthase (glutamine-hydrolysing): GMPS.
3) GMP <=> GDP. ATP + GMP <=> ADP + GDP (R00332, EC 2.7.4.8). Catalysed by guanylate kinase: GUK1 (121365303).
4) GDP <=> GTP. ATP + GDP <=> ADP + GTP (R00330, EC 2.7.4.6). Catalysed by nucleoside-diphosphate kinase: 121350665, NME3, NME7, 121355072, 121363814, 121363890; adenylate/nucleoside-diphosphate kinase: AK9.

[Reaction sequence 6]
1) UMP <=> UDP. ATP + UMP <=> ADP + UDP (R00158, EC 2.7.4.14). Catalysed by UMP-CMP kinase: CMPK1 (121362141); UMP-CMP kinase 2, mitochondrial: CMPK2 (121359148).
2) UDP <=> UTP. ATP + UDP <=> ADP + UTP (R00156, EC 2.7.4.6). Catalysed by nucleoside-diphosphate kinase: 121350665, NME3, NME7, 121355072, 121363814, 121363890; adenylate/nucleoside-diphosphate kinase: AK9.
3) UTP => CTP. ATP + UTP + Ammonia <=> ADP + Orthophosphate + CTP (R00571, EC 6.3.4.2). Catalysed by CTP synthase: CTPS2 (121356282), CTPS1 (121359927). Alternatively: ATP + UTP + L-Glutamine + H2O <=> ADP + Orthophosphate + CTP + L-Glutamate (R00573, EC 6.3.4.2). Catalysed by CTP synthase: CTPS2, CTPS1.
4) CTP <=> CDP. ATP + CDP <=> ADP + CTP (R00570, EC 2.7.4.6). Catalysed by nucleoside-diphosphate kinase: 121350665, NME3, NME7, 121355072, 121363814, 121363890; adenylate/nucleoside-diphosphate kinase: AK9.

[Reaction sequence 7]
1) GMP => Guanosine. GMP + H2O <=> Guanosine + Orthophosphate (R01227, EC 3.1.3.5). Catalysed by 5'-nucleotidase: NT5C1A, NT5C2, NT5M, 121359277, 121360795, 121361015, NT5C; 5'-nucleotidase: NT5E.
2) Guanosine <=> Guanine. Guanosine + Orthophosphate <=> Guanine + alpha-D-Ribose 1-phosphate (R02147, EC 2.4.2.1). Catalysed by purine-nucleoside phosphorylase: PNP; purine-nucleoside/S-methyl-5'-thioadenosine phosphorylase / adenosine deaminase: LACC1.
3) Guanine => Xanthine. Guanine + H2O <=> Xanthine + Ammonia (R01676, EC 3.5.4.3). Catalysed by guanine deaminase: GDA (121348656).
4) Xanthine => Urate. Reaction R02103 (XDH), as in step 7 of reaction sequence 2. Alternatively: Reaction R02107 (XDH), as in step 7 of reaction sequence 2.

[Further reactions]
* ADP => AMP. ADP + H2O <=> AMP + Orthophosphate (R00122, EC 3.6.1.5). Catalysed by apyrase: ENTPD1 (121350169), ENTPD3 (121352991), ENTPD8 (121357544), 121357545.
* Adenine <=> AMP. AMP + Diphosphate <=> Adenine + 5-Phospho-alpha-D-ribose 1-diphosphate (R00190, EC 2.4.2.7). Catalysed by adenine phosphoribosyltransferase: APRT (121362148).
* Hypoxanthine => IMP. IMP + Diphosphate <=> Hypoxanthine + 5-Phospho-alpha-D-ribose 1-diphosphate (R01132, EC 2.4.2.8). Catalysed by hypoxanthine phosphoribosyltransferase: 121354217, HPRT1 (121363149).
* GDP => GMP. GDP + H2O <=> GMP + Orthophosphate (R00328, EC 3.6.1.5, 3.6.1.6). Catalysed by apyrase: ENTPD1, ENTPD3, ENTPD8, 121357545; ectonucleoside triphosphate diphosphohydrolase 5/6: ENTPD6 (121353926), ENTPD5 (121356044); soluble calcium-activated nucleotidase 1: CANT1 (121363444); ectonucleoside triphosphate diphosphohydrolase 4: ENTPD4 (121365990).
* GMP => IMP. IMP + Ammonia + NADP+ <=> GMP + NADPH + H+ (R01134, EC 1.7.1.7). Catalysed by GMP reductase: GMPR (121357846).
* Deoxyguanosine => dGMP. ATP + Deoxyguanosine <=> ADP + dGMP (R01967, EC 2.7.1.113). Catalysed by deoxycitidine/deoxyadenosine/deoxyguanosine kinase: DCK (121349346), 121361421; deoxyguanosine kinase: DGUOK (121355616).
* dGMP => Deoxyguanosine. dGMP + H2O <=> Deoxyguanosine + Orthophosphate (R01968, EC 3.1.3.5, 3.1.3.89). Catalysed by 5'-nucleotidase: NT5C1A, NT5C2, NT5M, 121359277, 121360795, 121361015, NT5C; 5'-deoxynucleotidase: HDDC2 (121354868); 5'-nucleotidase: NT5E.
* Deoxyguanosine <=> Guanine. Deoxyguanosine + Orthophosphate <=> Guanine + 2-Deoxy-D-ribose 1-phosphate (R01969, EC 2.4.2.1). Catalysed by purine-nucleoside phosphorylase: PNP.
* Guanine => GMP. GMP + Diphosphate <=> Guanine + 5-Phospho-alpha-D-ribose 1-diphosphate (R01229, EC 2.4.2.8). Catalysed by hypoxanthine phosphoribosyltransferase: 121354217, HPRT1.
* dGMP <=> dGDP. ATP + dGMP <=> ADP + dGDP (R02090, EC 2.7.4.8). Catalysed by guanylate kinase: GUK1.
* CDP => CMP. CDP + H2O <=> CMP + Orthophosphate (R00514, EC 3.6.1.5). Catalysed by apyrase: ENTPD1, ENTPD3, ENTPD8, 121357545.
* UMP => Uridine. UMP + H2O <=> Uridine + Orthophosphate (R00963, EC 3.1.3.5). Catalysed by 5'-nucleotidase: NT5C1A, NT5C2, NT5M, 121359277, 121360795, 121361015, NT5C; 5'-nucleotidase: NT5E.
* Uridine => UMP. ATP + Uridine <=> ADP + UMP (R00964, EC 2.7.1.48). Catalysed by uridine kinase: UCKL1 (121348630), 121355669, UCK1 (121357579), UCK2 (121359759).
* Uridine => UMP. GTP + Uridine <=> GDP + UMP (R00968, EC 2.7.1.48). Catalysed by uridine kinase: UCKL1, 121355669, UCK1, UCK2.
* Uridine <=> Uracil. Uridine + Orthophosphate <=> Uracil + alpha-D-Ribose 1-phosphate (R01876, EC 2.4.2.3). Catalysed by uridine phosphorylase: UPP2 (121352787), UPP1 (121358069).
* CMP => Cytidine. CMP + H2O <=> Cytidine + Orthophosphate (R00511, EC 3.1.3.5, 3.1.3.91). Catalysed by 5'-nucleotidase: NT5C1A, NT5C2, NT5M, 121359277, 121360795, 121361015, NT5C; 5'-nucleotidase: NT5E; 7-methylguanosine nucleotidase: NT5C3B (121351074), NT5C3A (121353139).
* Cytidine => CMP. ATP + Cytidine <=> ADP + CMP (R00513, EC 2.7.1.48). Catalysed by uridine kinase: UCKL1, 121355669, UCK1, UCK2.
* CMP <=> CDP. ATP + CMP <=> ADP + CDP (R00512, EC 2.7.4.14). Catalysed by UMP-CMP kinase: CMPK1; UMP-CMP kinase 2, mitochondrial: CMPK2.
* Cytidine => CMP. GTP + Cytidine <=> GDP + CMP (R00517, EC 2.7.1.48). Catalysed by uridine kinase: UCKL1, 121355669, UCK1, UCK2.
* Cytidine => Uridine. Cytidine + H2O <=> Uridine + Ammonia (R01878, EC 3.5.4.5). Catalysed by cytidine deaminase: CDA (121351387).
* dCMP => dUMP. dCMP + H2O <=> dUMP + Ammonia (R01663, EC 3.5.4.12). Catalysed by dCMP deaminase: DCTD (121360275).
* dUMP => dUDP. ATP + dUMP <=> ADP + dUDP (R02098, EC 2.7.4.9). Catalysed by dTMP kinase: DTYMK.
* dUMP => Deoxyuridine. dUMP + H2O <=> Deoxyuridine + Orthophosphate (R02102, EC 3.1.3.5, 3.1.3.89). Catalysed by 5'-nucleotidase: NT5C1A, NT5C2, NT5M, 121359277, 121360795, 121361015, NT5C; 5'-deoxynucleotidase: HDDC2; 5'-nucleotidase: NT5E.
* Deoxyuridine => dUMP. ATP + Deoxyuridine <=> ADP + dUMP (R02099, EC 2.7.1.21). Catalysed by thymidine kinase: TK2 (121351018), TK1 (121352795).
* dCMP => Deoxycytidine. dCMP + H2O <=> Deoxycytidine + Orthophosphate (R01664, EC 3.1.3.5, 3.1.3.89). Catalysed by 5'-nucleotidase: NT5C1A, NT5C2, NT5M, 121359277, 121360795, 121361015, NT5C; 5'-deoxynucleotidase: HDDC2; 5'-nucleotidase: NT5E.
* Deoxycytidine => dCMP. ATP + Deoxycytidine <=> ADP + dCMP (R01666, EC 2.7.1.74). Catalysed by deoxycitidine/deoxyadenosine/deoxyguanosine kinase: DCK, 121361421.
* dCMP <=> dCDP. ATP + dCMP <=> ADP + dCDP (R01665, EC 2.7.4.14). Catalysed by UMP-CMP kinase: CMPK1; UMP-CMP kinase 2, mitochondrial: CMPK2.
* Deoxycytidine => Deoxyuridine. Deoxycytidine + H2O <=> Deoxyuridine + Ammonia (R02485, EC 3.5.4.5). Catalysed by cytidine deaminase: CDA.
* dTMP => Thymidine. dTMP + H2O <=> Thymidine + Orthophosphate (R01569, EC 3.1.3.5, 3.1.3.89). Catalysed by 5'-nucleotidase: NT5C1A, NT5C2, NT5M, 121359277, 121360795, 121361015, NT5C; 5'-deoxynucleotidase: HDDC2; 5'-nucleotidase: NT5E.
* Thymidine => dTMP. ATP + Thymidine <=> ADP + dTMP (R01567, EC 2.7.1.21). Catalysed by thymidine kinase: TK2, TK1.
* Thymidine <=> Thymine. Thymidine + Orthophosphate <=> Thymine + 2-Deoxy-D-ribose 1-phosphate (R01570, EC 2.4.2.4). Catalysed by thymidine phosphorylase: TYMP (121355099), 121355100.
* dTDP => dTMP. dTDP + H2O <=> dTMP + Orthophosphate (R02092, EC 3.6.1.5). Catalysed by apyrase: ENTPD1, ENTPD3, ENTPD8, 121357545.
* dTTP => dTDP. dTTP + H2O <=> dTDP + Orthophosphate (R02095, EC 3.6.1.5). Catalysed by apyrase: ENTPD1, ENTPD3, ENTPD8, 121357545.
* dTTP => dTMP. dTTP + H2O <=> dTMP + Diphosphate (R11323, EC 3.6.1.9, 3.6.1.-). Catalysed by ectonucleotide pyrophosphatase/phosphodiesterase family member 1/3: ENPP3 (121354860), ENPP1 (121354988); putative bifunctional nucleoside triphosphate pyrophosphatase / methyltransferase: ASMTL (121354086).
* Adenosine <=> AMP. ATP + Adenosine <=> ADP + AMP (R00185, EC 2.7.1.20). Catalysed by adenosine kinase: ADK (121356758).
* Adenosine <=> Adenine. Adenosine + Orthophosphate <=> Adenine + alpha-D-Ribose 1-phosphate (R01561, EC 2.4.2.1). Catalysed by purine-nucleoside phosphorylase: PNP; purine-nucleoside/S-methyl-5'-thioadenosine phosphorylase / adenosine deaminase: LACC1.
* Xanthine => Xanthosine 5'-phosphate. Xanthosine 5'-phosphate + Diphosphate <=> Xanthine + 5-Phospho-alpha-D-ribose 1-diphosphate (R02142, EC 2.4.2.8). Catalysed by hypoxanthine phosphoribosyltransferase: 121354217, HPRT1.
* Xanthosine 5'-phosphate => Xanthosine. Xanthosine 5'-phosphate + H2O <=> Xanthosine + Orthophosphate (R02719, EC 3.1.3.5). Catalysed by 5'-nucleotidase: NT5C1A, NT5C2, NT5M, 121359277, 121360795, 121361015, NT5C; 5'-nucleotidase: NT5E.
* Xanthosine <=> Xanthine. Xanthosine + Orthophosphate <=> Xanthine + alpha-D-Ribose 1-phosphate (R02297, EC 2.4.2.1). Catalysed by purine-nucleoside phosphorylase: PNP.
* ATP => ADP. ATP + H2O <=> ADP + Orthophosphate (R00086, EC 3.6.1.15, 3.6.1.5, 3.6.1.-). Catalysed by adenosinetriphosphatase: ENTPD2 (121357551); apyrase: ENTPD1, ENTPD3, ENTPD8, 121357545; nucleoside-triphosphatase: NTPCR (121363288).
* ATP => AMP. ATP + H2O <=> AMP + Diphosphate (R00087, EC 3.6.1.9). Catalysed by ectonucleotide pyrophosphatase/phosphodiesterase family member 1/3: ENPP3, ENPP1.
* GTP => GDP. GTP + H2O <=> GDP + Orthophosphate (R00335, EC 3.6.1.5). Catalysed by apyrase: ENTPD1, ENTPD3, ENTPD8, 121357545.
* GTP => GMP. GTP + H2O <=> GMP + Diphosphate (R00426, EC 3.6.1.9). Catalysed by ectonucleotide pyrophosphatase/phosphodiesterase family member 1/3: ENPP3, ENPP1.
* UTP => UDP. UTP + H2O <=> UDP + Orthophosphate (R00159, EC 3.6.1.5). Catalysed by apyrase: ENTPD1, ENTPD3, ENTPD8, 121357545.
* UTP => UMP. UTP + H2O <=> UMP + Diphosphate (R00662, EC 3.6.1.9, 3.6.1.-). Catalysed by ectonucleotide pyrophosphatase/phosphodiesterase family member 1/3: ENPP3, ENPP1; putative bifunctional nucleoside triphosphate pyrophosphatase / methyltransferase: ASMTL.
* CTP => CMP. CTP + H2O <=> CMP + Diphosphate (R00515, EC 3.6.1.9, 3.6.1.-). Catalysed by ectonucleotide pyrophosphatase/phosphodiesterase family member 1/3: ENPP3, ENPP1; putative bifunctional nucleoside triphosphate pyrophosphatase / methyltransferase: ASMTL.
* CTP => CDP. CTP + H2O <=> CDP + Orthophosphate (R00569, EC 3.6.1.5). Catalysed by apyrase: ENTPD1, ENTPD3, ENTPD8, 121357545.
* XTP => Xanthosine 5'-phosphate. XTP + H2O <=> Xanthosine 5'-phosphate + Diphosphate (R02720, EC 3.6.1.66). Catalysed by XTP/dITP diphosphohydrolase: ITPA (121359844).
* dIDP <=> dITP. ATP + dIDP <=> ADP + dITP (R03530, EC 2.7.4.6). Catalysed by nucleoside-diphosphate kinase: 121350665, NME3, NME7, 121355072, 121363814, 121363890; adenylate/nucleoside-diphosphate kinase: AK9.
* dITP => 2'-Deoxyinosine 5'-phosphate. dITP + H2O <=> 2'-Deoxyinosine 5'-phosphate + Diphosphate (R03531, EC 3.6.1.66). Catalysed by XTP/dITP diphosphohydrolase: ITPA.
* 2'-Deoxyinosine 5'-phosphate => Deoxyinosine. 2'-Deoxyinosine 5'-phosphate + H2O <=> Deoxyinosine + Orthophosphate (R12958, EC 3.1.3.5, 3.1.3.89). Catalysed by 5'-nucleotidase: NT5C1A, NT5C2, NT5M, 121359277, 121360795, 121361015, NT5C; 5'-deoxynucleotidase: HDDC2; 5'-nucleotidase: NT5E.
* Deoxyinosine <=> Hypoxanthine. Deoxyinosine + Orthophosphate <=> Hypoxanthine + 2-Deoxy-D-ribose 1-phosphate (R02748, EC 2.4.2.1). Catalysed by purine-nucleoside phosphorylase: PNP.
* ITP => IDP. ITP + H2O <=> IDP + Orthophosphate (R00719, EC 3.6.1.5). Catalysed by apyrase: ENTPD1, ENTPD3, ENTPD8, 121357545.
* IDP <=> ITP. ATP + IDP <=> ADP + ITP (R00722, EC 2.7.4.6). Catalysed by nucleoside-diphosphate kinase: 121350665, NME3, NME7, 121355072, 121363814, 121363890; adenylate/nucleoside-diphosphate kinase: AK9.
* IDP => IMP. IDP + H2O <=> IMP + Orthophosphate (R00961, EC 3.6.1.5, 3.6.1.6). Catalysed by apyrase: ENTPD1, ENTPD3, ENTPD8, 121357545; ectonucleoside triphosphate diphosphohydrolase 5/6: ENTPD6, ENTPD5; soluble calcium-activated nucleotidase 1: CANT1; ectonucleoside triphosphate diphosphohydrolase 4: ENTPD4.
* dAMP <=> dADP. ATP + dAMP <=> ADP + dADP (R01547, EC 2.7.4.3). Catalysed by adenylate kinase: AK2, AK8, AK1, AK7, AK5, AK4; adenylate kinase: AK6; adenylate/nucleoside-diphosphate kinase: AK9.
* dAMP => Deoxyadenosine. dAMP + H2O <=> Deoxyadenosine + Orthophosphate (R02088, EC 3.1.3.5, 3.1.3.89). Catalysed by 5'-nucleotidase: NT5C1A, NT5C2, NT5M, 121359277, 121360795, 121361015, NT5C; 5'-deoxynucleotidase: HDDC2; 5'-nucleotidase: NT5E.
* Deoxyadenosine => dAMP. ATP + Deoxyadenosine <=> ADP + dAMP (R02089, EC 2.7.1.76). Catalysed by deoxycitidine/deoxyadenosine/deoxyguanosine kinase: DCK, 121361421.
* Deoxyadenosine => Deoxyinosine. Deoxyadenosine + H2O <=> Deoxyinosine + Ammonia (R02556, EC 3.5.4.4). Catalysed by adenosine deaminase: ADA; adenosine deaminase CECR1: ADA2.
* Deoxyadenosine <=> Adenine. Deoxyadenosine + Orthophosphate <=> Adenine + 2-Deoxy-D-ribose 1-phosphate (R02557, EC 2.4.2.1). Catalysed by purine-nucleoside phosphorylase: PNP.

This pathway is Nucleotide metabolism - Pyrgilauda ruficollis (rufous-necked snowfinch).
KEGG pathway pruf01232
Class: Pathway map

[Modules complete in this genome]
* Adenine ribonucleotide biosynthesis, IMP => ADP,ATP (M00049)
* Guanine ribonucleotide biosynthesis, IMP => GDP,GTP (M00050)
* Pyrimidine ribonucleotide biosynthesis, UMP => UDP/UTP,CDP/CTP (M00052)
* Deoxyribonucleotide biosynthesis, ADP/GDP/CDP/UDP => dATP/dGTP/dCTP/dUTP (M00053)
* Pyrimidine deoxyribonucleotide biosynthesis, UDP => dTTP (M00938)
* Guanine ribonucleotide degradation, GMP => Urate (M00959)
* Adenine ribonucleotide degradation, AMP => Urate (M00958)
